AGORA2 Mobiluncus mulieris ATCC 35243: Purine synthesis
Organism: Mobiluncus mulieris ATCC 35243
10 reactions and 11 genes.
Reactions are grouped by the subsystem they have in other AGORA2 strains.

1. adenylsuccinate lyase, EC 4.3.2.2
   N6-(1,2-Dicarboxyethyl)-AMP ⇌ AMP + Fumarate  (cytoplasm)
   Genes: HMPREF0577_RS09125

2. adenylosuccinate lyase, EC 4.3.2.2
   (S)-2-[5-Amino-1-(5-phospho-D-ribosyl)imidazole-4-carboxamido]succinate ⇌ 5-Amino-1-(5-Phospho-D-ribosyl)imidazole-4-carboxamide + Fumarate  (cytoplasm)
   Genes: HMPREF0577_RS09125

3. Phosphoribosylaminoimidazolecarboxamide Formyltransferase, EC 2.1.2.3
   10-Formyltetrahydrofolate + 5-Amino-1-(5-Phospho-D-ribosyl)imidazole-4-carboxamide ⇌ 5-Formamido-1-(5-phospho-D-ribosyl)imidazole-4-carboxamide + 5,6,7,8-Tetrahydrofolate  (cytoplasm)
   Genes: HMPREF0577_RS05650 and HMPREF0577_RS05650

4. IMP Cyclohydrolase, EC 2.1.2.3, 3.5.4.10
   H2O + IMP ⇌ 5-Formamido-1-(5-phospho-D-ribosyl)imidazole-4-carboxamide  (cytoplasm)
   Genes: HMPREF0577_RS05650 and HMPREF0577_RS05650

5. Phosphoribosylaminoimidazole carboxylase, EC 4.1.1.21
   5-amino-1-(5-phospho-D-ribosyl)imidazole + ATP + Bicarbonate → 5-amino-1-(5-phospho-D-ribosyl)imidazole-4-carboxylate + ADP + H+ + phosphate  (cytoplasm)
   Genes: HMPREF0577_RS00450 and HMPREF0577_RS00445

6. phosphoribosylaminoimidazolesuccinocarboxamide synthase, EC 6.3.2.6
   5-amino-1-(5-phospho-D-ribosyl)imidazole-4-carboxylate + L-aspartate + ATP → (S)-2-[5-Amino-1-(5-phospho-D-ribosyl)imidazole-4-carboxamido]succinate + ADP + H+ + phosphate  (cytoplasm)
   Genes: HMPREF0577_RS09400

7. Glutamine Phosphoribosyldiphosphate Amidotransferase, EC 2.4.2.14
   L-glutamine + H2O + 5-Phospho-alpha-D-ribose 1-diphosphate → L-glutamate + Diphosphate + 5-Phospho-beta-D-ribosylamine  (cytoplasm)
   Genes: HMPREF0577_RS10350

8. phosphoribosylglycinamide synthetase, EC 6.3.4.13
   ATP + Glycine + 5-Phospho-beta-D-ribosylamine → ADP + N1-(5-Phospho-D-ribosyl)glycinamide + H+ + phosphate  (cytoplasm)
   Genes: HMPREF0577_RS09850

9. GAR transformylase-T, EC 2.1.2.-
   ATP + Formate + N1-(5-Phospho-D-ribosyl)glycinamide → ADP + N2-Formyl-N1-(5-phospho-D-ribosyl)glycinamide + H+ + phosphate  (cytoplasm)
   Genes: HMPREF0577_RS06350

10. Phosphoribosylformylglycinamidine Synthase, EC 6.3.5.3
   ATP + N2-Formyl-N1-(5-phospho-D-ribosyl)glycinamide + L-glutamine + H2O → ADP + 2-(Formamido)-N1-(5-phospho-D-ribosyl)acetamidine + L-glutamate + H+ + phosphate  (cytoplasm)
   Genes: HMPREF0577_RS09415 and HMPREF0577_RS09410 and HMPREF0577_RS09405

Genes: HMPREF0577_RS09125, HMPREF0577_RS05650, HMPREF0577_RS00450, HMPREF0577_RS00445, HMPREF0577_RS06350, HMPREF0577_RS10350, HMPREF0577_RS09850, HMPREF0577_RS09400, HMPREF0577_RS09415, HMPREF0577_RS09410, HMPREF0577_RS09405